One subsystem of AGORA2 Enterococcus faecium UAA431, a genome-scale metabolic model of Enterococcus faecium UAA431, version 2.01: 8 reactions and 8 genes.

- L-Aspartate 4-semialdehyde + NADP+ + phosphate ⇌ 4-Phospho-L-aspartate + H+ + NADPH in the cytosol. aspartate-semialdehyde dehydrogenase (EC 1.2.1.11), encoded by 1158639.3.1417_2.peg.
- L-aspartate + ATP ⇌ 4-Phospho-L-aspartate + ADP in the cytosol. aspartate kinase (EC 2.7.2.4), encoded by 1158639.3.1416.peg.
- S-Aminomethyldihydrolipoylprotein + 5,6,7,8-Tetrahydrofolate → Dihydrolipolprotein + 5,10-Methylenetetrahydrofolate + Ammonium in the cytosol. glycine cleavage complex (EC 2.1.2.10), encoded by unknown gene and UIY_RS11615.
- Dihydrolipolprotein + NAD+ → H+ + Lipoylprotein + NADH in the cytosol. glycine-cleavage complex (EC 1.8.1.4), encoded by (unknown gene and UIY_RS11615) or (unknown gene and UIY_RS11615 and unknown gene).
- L-serine + 5,6,7,8-Tetrahydrofolate ⇌ Glycine + H2O + 5,10-Methylenetetrahydrofolate in the cytosol. Glycine Hydroxymethyltransferase, Reversible (EC 2.1.2.1), encoded by 1158639.3.1597.peg.
- Acetyl-CoA + Glycine ⇌ L-2-amino-3-oxobutanoic acid + CoA in the cytosol. glycine C-acetyltransferase (EC 2.3.1.29), encoded by 1158639.3.690_4.peg.
- 3-Phospho-D-glycerate + NAD+ ⇌ 3-phosphonatooxypyruvate(3-) + H+ + NADH in the cytosol. 3-Phospho-D-glycerateNAD+ 2-oxidoreductase (EC 1.1.1.95), encoded by 1158639.3.1638.peg or 1158639.3.2282.peg.
- NAD+ + L-threonine → L-2-amino-3-oxobutanoic acid + H+ + NADH in the cytosol. L-threonine dehydrogenase (EC 1.1.1.103), encoded by 1158639.3.689.peg.

Genes: 1158639.3.1417_2.peg, 1158639.3.1416.peg, UIY_RS11615, 1158639.3.1597.peg, 1158639.3.690_4.peg, 1158639.3.1638.peg, 1158639.3.2282.peg, 1158639.3.689.peg

Subsystem: Glycine, serine, alanine, and threonine metabolism